61647.65 (emmamglass/ProbioticsAndWomensHealth): Transport
Organism: Pluralibacter gergoviae
37 reactions.
The model file names no subsystems; reactions are grouped by the subsystem or pathway that their identifiers have in BiGG, VMH, KEGG or MetaCyc, so a group may be only a fragment of its pathway.

reaction | equation | compartment | EC | gene rule | PMID
rxn40745_c: Cotransport of L-phenylalanine and H+ | 2 H+ [extracellular] + 2 L-Phenylalanine [extracellular] ⇌ 2 L-Phenylalanine [cytosol] + 2 H+ [cytosol] | several | - | - | -
rxn12432_c: transport of malonate [extraorganism-cytosol](secondary symport) | Malonate [extracellular] + Na+ [extracellular] ⇌ Malonate [cytosol] + Na+ [cytosol] | several | - | - | -
rxn12569_c: Malonate transport via proton symport | 2 H+ [extracellular] + Malonate [extracellular] ⇌ 2 H+ [cytosol] + Malonate [cytosol] | several | - | - | -
rxn29082_c: TRANS-RXN-227.cm | Citrulline [extracellular] ⇌ Citrulline [cytosol] | several | - | - | -
rxn44825_c: Cotransport of L-histidine and H+ | 2 L-Histidine [extracellular] + 2 H+ [extracellular] ⇌ 2 H+ [cytosol] + 2 L-Histidine [cytosol] | several | - | - | -
rxn31584_c: Light_rxn_1 | 2 NADPH [cytosol] + O2 [cytosol] + 14 H+ [cytosol] → 2 H2O [extracellular] + 2 NADP [cytosol] + 12 H+ [extracellular] | several | - | - | -
rxn05222_c: tryptophan uptake | L-Tryptophan [extracellular] ⇌ L-Tryptophan [cytosol] | several | - | - | -
rxn08186_c: calcium (Ca+2) transport via diffusion (extracellular to periplasm) | Ca2+ [extracellular] ⇌ Ca2+ [cytosol] | several | - | - | -
rxn46214_c: Cotransport of L-leucine and H+ | 2 L-Leucine [extracellular] + 2 H+ [extracellular] ⇌ 2 H+ [cytosol] + 2 L-Leucine [cytosol] | several | - | - | -
rxn08233_c: Chloride/Proton Antiport | 2 Cl- [extracellular] + H+ [extracellular] ⇌ H+ [cytosol] + 2 Cl- [cytosol] | several | - | - | -
rxn08069_c: adenosine transport via diffusion (extracellular to periplasm) | Adenosine [extracellular] ⇌ Adenosine [cytosol] | several | - | - | -
rxn47471_c: Cotransport of L-methionine and H+ | 2 L-Methionine [extracellular] + 2 H+ [extracellular] ⇌ 2 L-Methionine [cytosol] + 2 H+ [cytosol] | several | - | - | -
rxn05224_c: Riboflavin permease | Riboflavin [extracellular] ⇌ Riboflavin [cytosol] | several | - | - | -
rxn08947_c: manganese transport in via permease (no H+) | Mn2+ [extracellular] ⇌ Mn2+ [cytosol] | several | - | - | -
rxn05159_c: Choline Transport Via Abc System | Choline [extracellular] + H2O [extracellular] + ATP [cytosol] → ADP [cytosol] + Phosphate [cytosol] + H+ [cytosol] + Choline [cytosol] | several | - | - | -
rxn34088_c: JM_Cre_733 | Oxaloacetate [extracellular] + H+ [extracellular] + Citrate [extracellular] ⇌ Oxaloacetate [cytosol] + H+ [cytosol] + Citrate [cytosol] | several | - | - | -
rxn31585_c: Light_rxn_2 | 3 ADP [cytosol] + 3 Phosphate [extracellular] + 14 H+ [extracellular] ⇌ 3 H2O [cytosol] + 3 ATP [cytosol] + 11 H+ [cytosol] | several | - | - | -
rxn09339_c: L-tyrosine transport via diffusion (extracellular to periplasm) | L-Tyrosine [extracellular] ⇌ L-Tyrosine [cytosol] | several | - | - | -
rxn09300_c: Thiamine transport via diffusion (extracellular to periplasm) | Thiamin [extracellular] ⇌ Thiamin [cytosol] | several | - | - | -
rxn05166_c: Rxnbwi-115367.Ce | Co2+ [extracellular] + H2O [extracellular] + ATP [cytosol] ⇌ ADP [cytosol] + Phosphate [cytosol] + H+ [cytosol] + Co2+ [cytosol] | several | - | - | -
rxn05308_c: Pantothenate Reversible Transport Via Proton Symport | PAN [extracellular] + H+ [extracellular] ⇌ H+ [cytosol] + PAN [cytosol] | several | - | - | -
rxn05255_c: Folate Transport Via Proton Simport | Folate [extracellular] + H+ [extracellular] ⇌ H+ [cytosol] + Folate [cytosol] | several | - | - | -
rxn08924_c: Mg2+-Importing Atpase | H2O [extracellular] + ATP [cytosol] + Mg [extracellular] → ADP [cytosol] + Phosphate [cytosol] + H+ [cytosol] + Mg [cytosol] | several | 3.6.3.2, 7.2.2.m | - | -
rxn29122_c: TRANS-RXN0-240.cp | BIOT [extracellular] ⇌ BIOT [cytosol] | several | - | - | -
rxn05221_c: Na+/Proline-L Symporter | L-Proline [extracellular] + Na+ [extracellular] ⇌ L-Proline [cytosol] + Na+ [cytosol] | several | - | - | -
rxn05168_c: Nonpolar-Amino-Acid-Transporting Atpase | L-Valine [extracellular] + H2O [extracellular] + ATP [cytosol] → ADP [cytosol] + Phosphate [cytosol] + H+ [cytosol] + L-Valine [cytosol] | several | 3.6.3.22 | - | -
rxn05179_c: Nonpolar-Amino-Acid-Transporting Atpase | L-Isoleucine [extracellular] + H2O [extracellular] + ATP [cytosol] → ADP [cytosol] + Phosphate [cytosol] + H+ [cytosol] + L-Isoleucine [cytosol] | several | 3.6.3.22 | - | -
rxn05226_c: D-Glucose Transport Via Pep:Pyr Pts | D-Glucose [extracellular] + Phosphoenolpyruvate [cytosol] → Pyruvate [cytosol] + D-glucose-6-phosphate [cytosol] | several | - | - | -
rxn47074_c: Cotransport of L-cysteine and H+ | 2 H+ [extracellular] + 2 L-Cysteine [extracellular] ⇌ 2 H+ [cytosol] + 2 L-Cysteine [cytosol] | several | - | - | -
rxn05151_c: Atp Phosphohydrolase (Polar-Amino-Acid-Importing) | L-Lysine [extracellular] + H2O [extracellular] + ATP [cytosol] → ADP [cytosol] + Phosphate [cytosol] + L-Lysine [cytosol] + H+ [cytosol] | several | 3.6.3.21 | - | -
rxn42988_c: Cotransport of L-serine and H+ | 2 L-Serine [extracellular] + 2 H+ [extracellular] ⇌ 2 L-Serine [cytosol] + 2 H+ [cytosol] | several | - | - | -
rxn27379_c: sodium independent glutamine/arginine exchange | L-Arginine [extracellular] + L-Glutamine [extracellular] ⇌ L-Arginine [cytosol] + L-Glutamine [cytosol] | several | - | - | -
rxn08162_c: L-asparagine transport via diffusion (extracellular to periplasm) | L-Asparagine [extracellular] ⇌ L-Asparagine [cytosol] | several | - | - | -
rxn47859_c: Cotransport of L-alanine and H+ | 2 L-Alanine [extracellular] + 2 H+ [extracellular] ⇌ 2 L-Alanine [cytosol] + 2 H+ [cytosol] | several | - | - | -
rxn42058_c: Cotransport of L-glycine and H+ | 2 Glycine [extracellular] + 2 H+ [extracellular] ⇌ 2 Glycine [cytosol] + 2 H+ [cytosol] | several | - | - | -
rxn13231_c: Aspartate-glutamate transporter | L-Glutamate [extracellular] + L-Aspartate [extracellular] ⇌ L-Glutamate [cytosol] + L-Aspartate [cytosol] | several | - | - | -
rxn05300_c: Trans-Rxnbwi-115637.Ce.Maizeexp.Thr_Thr | H+ [extracellular] + L-Threonine [extracellular] ⇌ H+ [cytosol] + L-Threonine [cytosol] | several | - | - | -